AGORA2 Staphylococcus aureus subsp aureus 21202: genome-scale metabolic model of Staphylococcus aureus subsp aureus 21202 (version 2.01)
AGORA2 reconstructs the metabolism of human-associated microbes: drafts from KBase/ModelSEED refined with the DEMETER pipeline (Heinken et al. 2023, PMID 36658342).

The model has 1388 reactions, 1160 metabolites and 822 genes. Metabolites by compartment: cytosol 999, extracellular space 161.

Subsystems (reactions, genes):
- Transport, extracellular: 184, 142
- Exchange/demand reaction: 178, 111
- Glycerophospholipid metabolism: 161, 24
- Fatty acid synthesis: 124, 10
- Cell wall biosynthesis: 80, 33
- Nucleotide interconversion: 62, 29
- Valine, leucine, and isoleucine metabolism: 33, 25
- Glycolysis/gluconeogenesis: 33, 32
- Ubiquinone and other terpenoid-quinone biosynthesis: 25, 9
- Arginine and proline metabolism: 24, 24
- Folate metabolism: 24, 18
- Pyrimidine synthesis: 23, 14
- Citric acid cycle: 22, 22
- Pyruvate metabolism: 22, 26
- Glycine, serine, alanine, and threonine metabolism: 22, 23
- Methionine and cysteine metabolism: 19, 21
- Pentose phosphate pathway: 19, 17
- Peptide metabolism: 18, 3
- Histidine metabolism: 17, 15
- Reactions with no subsystem: 15, 20
- Aminosugar metabolism: 13, 17
- Vitamin B2 metabolism: 13, 12
- Vitamin B12 metabolism: 11, 3
- CoA synthesis: 11, 10
- Purine synthesis: 11, 12
- Phenylalanine metabolism: 11, 12
- Heme synthesis: 10, 10
- Purine catabolism: 9, 8
- Tryptophan metabolism: 9, 14
- Fatty acid oxidation: 9, 8
- Glutamate metabolism: 9, 10
- Thiamine metabolism: 9, 9
- NAD metabolism: 9, 7
- Lysine metabolism: 8, 10
- Galactose metabolism: 8, 8
- Alanine and aspartate metabolism: 8, 8
- Glyoxylate and dicarboxylate metabolism: 7, 9
- Glutathione metabolism: 6, 4
- Urea cycle: 6, 7
- Terpenoid backbone biosynthesis: 6, 3
- Cholesterol metabolism: 6, 5
- Fructose and mannose metabolism: 6, 6
- Propanoate metabolism: 5, 7
- Butanoate metabolism: 5, 4
- Biotin metabolism: 5, 6
- Pyrimidine catabolism: 5, 3
- Squalene and cholesterol synthesis: 5, 5
- Starch and sucrose metabolism: 5, 4
- Unassigned: 5, 4
- Beta-alanine metabolism: 4, 3
- Drug metabolism: 4, 3
- Nucleotide salvage pathway: 4, 4
- Vitamin B6 metabolism: 3, 4
- Pentose and glucuronate interconversions: 3, 3
- Tetrahydrobiopterin metabolism: 3, 2
- Naphthalene degradation: 3, 1
- Inositol phosphate metabolism: 3, 1
- Tyrosine metabolism: 3, 5
- ROS detoxification: 3, 8
- Polycyclic aromatic hydrocarbon degradation: 2, 1
- Aminobenzoate degradation: 2, 2
- Methane metabolism: 2, 2
- Oxidative phosphorylation: 2, 5
- tRNA Charging: 2, 2
- Nitrogen metabolism: 2, 1
- Sulfur metabolism: 2, 4
- Benzoate degradation: 1, 1
- Miscellaneous: 1, 0
- Selenoamino acid metabolism: 1, 1
- Biosynthesis of siderophore group nonribosomal peptides: 1, 1
- Lipoate metabolism: 1, 2
- Others: 1, 1